One subsystem of SRR9275136.asm1 (Gibbons-Lab/2021_microbiome_course_data), a genome-scale metabolic model of an organism or community that the file does not name: 93 reactions and 65 genes.
The model file names no subsystems; reactions are grouped by the subsystem or pathway that their identifiers have in BiGG, VMH, KEGG or MetaCyc, so a group may be only a fragment of its pathway.

reaction | equation | compartment | EC | gene rule | PMID
S-Propane-1,2-diol facilitated transport | (S)-Propane-1,2-diol [extracellular space] <=> (S)-Propane-1,2-diol [cytosol] | several | - | k141_41_85 | -
Lacaldehyde reductase (S-propane-1,2-diol forming) | H+ + L-Lactaldehyde + NADH <=> (S)-Propane-1,2-diol + NAD+ | cytosol | 1.1.1.77 | k141_47_150 | -
2-dehydro-3-deoxy-D-arabinonate Aldolase | 2-dehydro-3-deoxy-D-arabinonate <=> Glycolaldehyde + Pyruvate | cytosol | - | k141_17_8 | -
2-dehydro-D-gluconate reductase (NADH) | 2-Dehydro-D-gluconate + H+ + NADH => D-Gluconate + NAD+ | cytosol | - | k141_28_84 | -
Gluconokinase | ATP + D-Gluconate => 6-Phospho-D-gluconate + ADP + H+ | cytosol | 2.7.1.12 | k141_46_211 | -
Phosphogluconate phosphatase | 6-Phospho-D-gluconate + H2O => D-Gluconate + Phosphate | cytosol | - | k141_22_34 or k141_28_21 | -
2-dehydro-D-gluconate reductase (NADPH) | 2-Dehydro-D-gluconate + H+ + NADPH => D-Gluconate + NADP+ | cytosol | 1.1.1.215 | k141_28_84 | -
Alpha-amylase (periplasm) | 1,4-alpha-D-glucan => Maltohexaose | periplasm | - | k141_22_12 or k141_37_1 | -
Arbutin 6-phosphate glucohydrolase | Arbutin 6-phosphate + H2O => D-Glucose 6-phosphate + Hydroquinone | cytosol | 3.2.1.86 | k141_30_5 | -
Phosphoglucomutase | D-Glucose 1-phosphate <=> D-Glucose 6-phosphate | cytosol | 5.4.2.2, 5.4.2.5, 5.4.2.8 | k141_17_5 or k141_22_34 or k141_28_21 or k141_47_112 | -
N-acetylmuramate 6-phosphate hydrolase | N-acetylmuramate 6-phosphate + H2O => N-Acetyl-D-glucosamine 6-phosphate + D-Lactate | cytosol | 4.2.1.126 | - | -
N-acetylglucosamine-6-phosphate deacetylase | N-Acetyl-D-glucosamine 6-phosphate + H2O => Acetate + D-Glucosamine 6-phosphate | cytosol | 3.5.1.25 | k141_30_16 | -
N-acetylmannosamine 6-phosphate epimerase | N-Acetyl-D-mannosamine 6-phosphate <=> N-Acetyl-D-glucosamine 6-phosphate | cytosol | 5.1.3.9 | - | -
Adenosine hydrolase | Adenosine + H2O => Adenine + D-Ribose | cytosol | 3.2.2.1, 3.2.2.7, 3.2.2.8 | k141_36_204 | -
Ribokinase | ATP + D-Ribose => ADP + H+ + Alpha-D-Ribose 5-phosphate | cytosol | 2.7.1.15 | k141_41_92 | -
Phosphopentomutase | Alpha-D-Ribose 1-phosphate <=> Alpha-D-Ribose 5-phosphate | cytosol | 5.4.2.2, 5.4.2.7 | k141_17_5 or k141_47_112 | -
Ribose 5-phosphate phosphatase | H2O + Alpha-D-Ribose 5-phosphate => Phosphate + D-Ribose | cytosol | - | k141_28_21 or k141_36_27 or k141_47_205 | -
Alcohol dehydrogenase (methanol) | Methanol + NAD+ <=> Formaldehyde + H+ + NADH | cytosol | 1.1.1.244 | k141_47_150 | -
Alcohol dehydrogenase (glycerol) | D-Glyceraldehyde + H+ + NADH <=> Glycerol + NAD+ | cytosol | 1.1.1.21, 1.1.1.72 | k141_47_150 or k141_47_66 | -
Alcohol dehydrogenase (butanol) | Butanol + NAD+ <=> Butanal + H+ + NADH | cytosol | 1.1.1.- | k141_47_150 or k141_47_66 | -
Aldehyde dehydrogenase (butanal, NAD) | Butanal + H2O + NAD+ => Butyrate (n-C4:0) + 2 H+ + NADH | cytosol | - | - | -
N-acetyl-D-mannosamine kinase | N-Acetyl-D-mannosamine + ATP => N-Acetyl-D-mannosamine 6-phosphate + ADP + H+ | cytosol | 2.7.1.60 | k141_47_180 or k141_47_187 | -
L-arabinose isomerase | L-Arabinose <=> L-Ribulose | cytosol | 5.3.1.4, 5.3.1.5 | k141_41_29 | -
L-ribulokinase (L-ribulose) | ATP + L-Ribulose => ADP + H+ + L-Ribulose 5-phosphate | cytosol | 2.7.1.16 | k141_41_31 | -
L-ribulose-phosphate 4-epimerase | L-Ribulose 5-phosphate <=> D-Xylulose 5-phosphate | cytosol | 5.1.3.4 | k141_41_30 or k141_47_646 | -
L-ascorbate 6-phosphate lactonase | L-ascorbate-6-phosphate + H2O => 3-keto-L-gulonate-6-phosphate + H+ | cytosol | 3.1.1.- | - | -
3-keto-L-gulonate 6-phosphate decarboxylase | 3-keto-L-gulonate-6-phosphate + H+ => CO2 + L-Xylulose 5-phosphate | cytosol | 4.1.1.85 | - | -
L-xylulose 5-phosphate 3-epimerase | L-Xylulose 5-phosphate => L-Ribulose 5-phosphate | cytosol | 5.-.-.-, 5.1.3.22 | - | -
6-phospho-beta-glucosidase | 6-Phospho-beta-D-glucosyl-(1,4)-D-glucose + H2O => D-Glucose 6-phosphate + D-Glucose | cytosol | - | k141_30_5 | -
Xylose isomerase | D-Glucose <=> D-Fructose | cytosol | 5.3.1.5 | k141_47_169 | -
Hexokinase (D-fructose:ATP) | ATP + D-Fructose => ADP + D-Fructose 6-phosphate + H+ | cytosol | 2.7.1.1, 2.7.1.4 | k141_41_92 or k141_47_62 | -
D-fructose 6-phosphate phosphatase | D-Fructose 6-phosphate + H2O => D-Fructose + Phosphate | cytosol | - | k141_28_21 or k141_36_27 or k141_47_205 | -
Mannose-6-phosphate isomerase | D-Mannose 6-phosphate <=> D-Fructose 6-phosphate | cytosol | 5.3.1.8 | k141_47_565 or k141_47_603 | -
Sorbitol-6-phosphate dehydrogenase | NAD+ + D-Sorbitol 6-phosphate <=> D-Fructose 6-phosphate + H+ + NADH | cytosol | 1.1.1.140 | - | -
3,5-cyclic-nucleotide phosphodiesterase | Cyclic diguanosine monophosphate + H2O => 5-Phosphoguanylyl(3->5)guanosine + H+ | cytosol | - | k141_41_15 or k141_47_149 or k141_47_335 | -
Cytidine hydrolase | Cytidine + H2O => Cytosine + D-Ribose | cytosol | 3.2.2.3, 3.2.2.8 | k141_36_204 | -
Diacetylchitobiose-6-phosphate hydrolase | Diacetylchitobiose-6-phosphate + H2O => N-Acetyl-D-glucosamine 6-phosphate + N-Acetyl-D-glucosamine | cytosol | - | - | -
2,5-diketo-D-gluconate reductase | 2,5-diketo-D-gluconate + H+ + NADPH => 2-Dehydro-L-gulonate + NADP+ | cytosol | - | k141_36_193 or k141_41_17 | -
2-dehydro-L-gulonate reductase (NADH) | 2-Dehydro-L-gulonate + H+ + NADH => L-Idonate + NAD+ | cytosol | - | k141_28_84 | -
L-idonate 5-dehydrogenase | 5-Dehydro-D-gluconate + H+ + NADH <=> L-Idonate + NAD+ | cytosol | 1.1.1.264, 1.1.1.366 | - | -
2-dehydro-L-gulonate reductase (NADPH) | 2-Dehydro-L-gulonate + H+ + NADPH => L-Idonate + NADP+ | cytosol | - | k141_28_84 | -
2,5-diketo-D-gluconate reductase (NADH) | 2,5-diketo-D-gluconate + H+ + NADH => 5-Dehydro-D-gluconate + NAD+ | cytosol | - | k141_28_84 | -
5-dehydro-D-gluconate reductase | 5-Dehydro-D-gluconate + H+ + NADPH => D-Gluconate + NADP+ | cytosol | 1.1.1.69 | k141_47_408 | -
2,5-diketo-D-gluconate reductase (NADPH) | 2,5-diketo-D-gluconate + H+ + NADPH => 5-Dehydro-D-gluconate + NADP+ | cytosol | 1.1.1.215 | k141_28_84 | -
Deoxyribokinase | ATP + Deoxyribose => 2-Deoxy-D-ribose 5-phosphate + ADP + H+ | cytosol | 2.7.1.15 | k141_41_92 | -
Deoxyribose-phosphate aldolase | 2-Deoxy-D-ribose 5-phosphate => Acetaldehyde + Glyceraldehyde 3-phosphate | cytosol | 4.1.2.4 | - | -
D-fructose 1-phosphate phosphatase | D-Fructose 1-phosphate + H2O => D-Fructose + Phosphate | cytosol | - | k141_28_21 or k141_36_27 | -
L-fuculose 1-phosphate aldolase | L-Fuculose 1-phosphate <=> Dihydroxyacetone phosphate + L-Lactaldehyde | cytosol | 4.1.2.17 | k141_41_30 | -
Alkaline phosphatase | Dihydroxyacetone phosphate + H2O => Dihydroxyacetone + Phosphate | cytosol | 3.1.3.1, 3.1.3.2 | k141_28_21 | -
Dihydroxyacetone phosphotransferase | Dihydroxyacetone + Phosphoenolpyruvate => Dihydroxyacetone phosphate + Pyruvate | cytosol | 2.7.1.121 | k141_46_182 | -
Glycerol-3-phosphate dehydrogenase (NADP) | Glycerol 3-phosphate + NADP+ <=> Dihydroxyacetone phosphate + H+ + NADPH | cytosol | 1.1.1.94 | k141_46_201 | -
Beta-fructofuranosidase | H2O + Sucrose 6-phosphate => D-Fructose + D-Glucose 6-phosphate | cytosol | 3.2.1.26 | k141_36_201 | -
Glycerol-3-phosphatase | Glycerol 3-phosphate + H2O => Glycerol + Phosphate | cytosol | 3.1.3.2, 3.1.3.21 | k141_47_205 | -
A-galactosidase (melibiose) | H2O + Melibiose => D-Galactose + D-Glucose | cytosol | 3.2.1.22 | k141_22_12 or k141_23_8 | -
Galactokinase | ATP + D-Galactose <=> ADP + Alpha-D-Galactose 1-phosphate + H+ | cytosol | 2.7.1.6 | k141_17_35 | -
UDPglucose--hexose-1-phosphate uridylyltransferase | Alpha-D-Galactose 1-phosphate + UDPglucose <=> D-Glucose 1-phosphate + UDPgalactose | cytosol | 2.7.7.12 | k141_17_36 | -
Maltodextrin phosphorylase (maltopentaose) | Maltopentaose + Phosphate <=> D-Glucose 1-phosphate + Maltotetraose | cytosol | 2.4.1.1 | k141_46_40 | -
Maltodextrin phosphorylase (maltohexaose) | Maltohexaose + Phosphate <=> D-Glucose 1-phosphate + Maltopentaose | cytosol | 2.4.1.1 | k141_46_40 | -
Maltodextrin phosphorylase (maltoheptaose) | Maltoheptaose + Phosphate <=> D-Glucose 1-phosphate + Maltohexaose | cytosol | 2.4.1.1 | k141_46_40 | -
Amylomaltase (maltohexaose) | Maltose + Maltohexaose => D-Glucose + Maltoheptaose | cytosol | 2.4.1.25 | k141_22_11 or k141_47_57 | -
Maltodextrin glucosidase (maltoheptaose) | H2O + Maltoheptaose => D-Glucose + Maltohexaose | cytosol | 3.2.1.20 | k141_22_12 or k141_23_3 | -
Maltodextrin glucosidase (maltohexaose) | H2O + Maltohexaose => D-Glucose + Maltopentaose | cytosol | 3.2.1.20 | k141_22_12 or k141_23_3 | -
Amylomaltase (maltopentaose) | Maltose + Maltopentaose => D-Glucose + Maltohexaose | cytosol | 2.4.1.25 | k141_22_11 or k141_47_57 | -
Maltodextrin glucosidase (maltopentaose) | H2O + Maltopentaose => D-Glucose + Maltotetraose | cytosol | 3.2.1.20, 3.2.1.74 | k141_22_12 or k141_23_3 | -
Amylomaltase (maltotetraose) | Maltose + Maltotetraose => D-Glucose + Maltopentaose | cytosol | 2.4.1.25 | k141_22_11 or k141_47_57 | -
Maltodextrin glucosidase (maltotetraose) | H2O + Maltotetraose => D-Glucose + Maltotriose | cytosol | - | k141_22_12 or k141_23_3 | -
Amylomaltase (maltotriose) | Maltose + Maltotriose => D-Glucose + Maltotetraose | cytosol | 2.4.1.25 | k141_22_11 or k141_47_57 | -
Maltodextrin glucosidase (maltotriose) | H2O + Maltotriose => D-Glucose + Maltose | cytosol | 3.2.1.20 | k141_22_12 or k141_23_3 or k141_23_38 | -
Maltose trehalose isomerase | Trehalose <=> Maltose | cytosol | 5.4.99.16 | k141_22_10 or k141_22_12 or k141_23_3 | -
UDPglucose 4-epimerase | UDPglucose <=> UDPgalactose | cytosol | 5.1.3.2 | k141_37_2 or k141_47_138 | -
Galactitol-1-phosphate dehydrogenase | Galactitol 1-phosphate + NAD+ <=> H+ + NADH + D-Tagatose 6-phosphate | cytosol | 1.1.1.251 | - | -
Hydroxypyruvate reductase (NADH) | H+ + Hydroxypyruvate + NADH => (R)-Glycerate + NAD+ | cytosol | 1.1.1.26, 1.1.1.29, 1.1.1.81 | k141_28_84 or k141_36_140 or k141_36_145 | -
Hydroxypyruvate reductase (NADPH) | H+ + Hydroxypyruvate + NADPH => (R)-Glycerate + NADP+ | cytosol | 1.1.1.79, 1.1.1.81 | k141_28_84 or k141_36_140 | -
B-galactosidase | H2O + Lactose => D-Galactose + D-Glucose | cytosol | 3.2.1.108, 3.2.1.23 | k141_23_14 or k141_30_11 or k141_30_15 or k141_43_21 or k141_43_4 | -
B-galactosidase | H2O + Lactose => D-Galactose + D-Glucose | periplasm | 3.2.1.108, 3.2.1.23 | k141_43_10 | -
Malate decarboxylating oxidoreductase (decarboxylating) | D-Malate + NAD+ => CO2 + NADH + Pyruvate | cytosol | 1.1.1.83 | k141_7_21 | -
3-Methylbutanoyl-CoA:(acceptor) 2,3-oxidoreductase | FAD + Isovaleryl-CoA <=> 3-Methylbut-2-enoyl-CoA + FADH2 | cytosol | 1.3.8.4, 1.3.8.7, 1.3.99.10 | - | -
2-methylcitrate dehydratase | 2-Methylcitrate => Cis-2-Methylaconitate + H2O | cytosol | 4.2.1.79 | - | -
2-methylisocitrate dehydratase | Cis-2-Methylaconitate + H2O <=> Methylisocitrate | cytosol | 4.2.1.99 | k141_36_80 | -
Methylmalonyl-CoA decarboxylase | H+ + (S)-Methylmalonyl-CoA => CO2 + Propanoyl-CoA | cytosol | 4.1.1.41, 4.1.1.9 | k141_47_3 | -
Phosphate acetyltransferase | Phosphate + Propanoyl-CoA => CoA + Propanoyl phosphate | cytosol | 2.3.1.222, 2.3.1.8 | k141_47_536 | -
Propionate kinase | ADP + Propanoyl phosphate <=> ATP + Propionate (n-C3:0) | cytosol | 2.7.2.15 | k141_47_537 | -
2-Oxobutanoate formate lyase | 2-Oxobutanoate + CoA => Formate + Propanoyl-CoA | cytosol | 2.3.1.54 | k141_36_23 or k141_43_25 or (k141_36_22 and k141_36_23) | -
Phosphoglycolate phosphatase | 2-Phosphoglycolate + H2O => Glycolate + Phosphate | cytosol | 3.1.3.18 | k141_22_34 | -
Phosphomannomutase | D-Mannose 1-phosphate <=> D-Mannose 6-phosphate | cytosol | 5.4.2.8 | k141_17_5 or k141_47_112 or k141_47_565 | -
Mannose 6-phosphate phosphatase | H2O + D-Mannose 6-phosphate => D-Mannose + Phosphate | cytosol | - | k141_36_27 or k141_47_205 | -
Propane-1,2-diol:NADP+ 1-oxidoreductase | H+ + D-Lactaldehyde + NADPH => (R)-Propane-1,2-diol + NADP+ | cytosol | 1.1.1 | k141_36_193 or k141_41_17 | -
Ribulose-5-Phosphate Phosphatase | H2O + D-Ribulose 5-phosphate => Phosphate + D-Ribulose | cytosol | - | k141_28_21 | -
Sucrose hydrolyzing enzyme | H2O + Sucrose => D-Fructose + D-Glucose | cytosol | 2.4.1.10, 2.4.1.4, 2.4.1.9, 3.2.1.10, 3.2.1.20, 3.2.1.26, 3.2.1.48 | k141_23_3 or k141_36_201 | -
Trehalose-6-phosphate hydrolase | H2O + Alpha,alpha'-Trehalose 6-phosphate => D-Glucose 6-phosphate + D-Glucose | cytosol | 3.2.1.122, 3.2.1.93 | k141_23_3 | -
Uridine hydrolase | H2O + Uridine => D-Ribose + Uracil | cytosol | 3.2.2.3 | k141_36_204 | -
Xylose isomerase | D-Xylose <=> D-Xylulose | cytosol | 5.3.1.5 | k141_47_169 | -
Xylulokinase | ATP + D-Xylulose => ADP + H+ + D-Xylulose 5-phosphate | cytosol | 2.7.1.17 | k141_41_31 or k141_47_179 | -

Genes: k141_41_85, k141_17_8, k141_28_84, k141_47_408, k141_22_12, k141_37_1, k141_30_5, k141_36_204, k141_30_16, k141_47_150, k141_47_66, k141_28_21, k141_22_11, k141_47_57, k141_47_180, k141_47_187, k141_41_29, k141_41_15, k141_47_149, k141_47_335, k141_46_182, k141_36_193, k141_41_17, k141_41_92, k141_36_27, k141_47_205, k141_41_30, k141_36_201, k141_46_201, k141_17_35, k141_23_8, k141_46_211, k141_22_34, k141_47_62, k141_36_140, k141_36_145, k141_23_14, k141_30_11, k141_30_15, k141_43_21, k141_43_4, k141_43_10, k141_7_21, k141_47_565, k141_47_603, k141_36_80, k141_23_3, k141_23_38, k141_46_40, k141_47_3, k141_22_10, k141_36_23, k141_43_25, k141_36_22, k141_17_5, k141_47_112, k141_47_537, k141_47_536, k141_41_31, k141_47_646, k141_37_2, k141_47_138, k141_17_36, k141_47_169, k141_47_179

Subsystem: Alternate Carbon Metabolism